AGORA2 Salmonella enterica subsp enterica serovar Newport str CVM 37978: Bile acid metabolism
Organism: Salmonella enterica subsp enterica serovar Newport str CVM 37978
3 reactions and 2 genes.

- Glycodeoxycholic Acid + H2O => deoxycholic acid + Glycine + H+ in the periplasm. Glycodeoxycholate hydrolysis by bile salt hydrolase (EC 3.5.1.24), periplasmatic, no gene assigned.
- 3alpha,7alpha,12alpha,24-Tetrahydroxy-5beta-cholestanoyl-CoA + NAD+ <=> 3alpha,7alpha,12alpha-trihydroxy-24-oxo-5beta-cholestan-26-oyl-CoA(4-) + H+ + NADH in the cytosol. rxn03289, encoded by SEEN978_RS43425 or SEEN978_RS45980.
- H2O + Taurodeoxycholic acid => deoxycholic acid + Taurine in the periplasm. Taurodeoxycholate hydrolysis by bile salt hydrolase (EC 3.5.1.24), periplasmatic, no gene assigned.